Model Exported from COBRA Toolbox (emilpaulitz/PCM): MetaCyc:pyrimidine ribonucleotides interconversion
Organism: Arabidopsis thaliana
4 reactions and 5 genes.

- Adenosine 5-triphosphate + Uridine 5-phosphate ⇌ Adenosine 5-diphosphate + Uridine diphosphate in the chloroplast. ATP:UMP phosphotransferase (EC 2.7.4.14, 2.7.4.22), encoded by AT3G18680 [At3g18680].
- Adenosine 5-triphosphate + Cytidine 5-monophosphate ⇌ Adenosine 5-diphosphate + CDP in the chloroplast. ATP:CMP phosphotransferase (EC 2.7.4.14, 2.7.4.25), encoded by A0A699GDF5. Imported from aragem model, gpr from Uniprot
- Adenosine 5-triphosphate + CDP → Adenosine 5-diphosphate + Cytidine triphosphate in the chloroplast. ATP:CDP phosphotransferase (EC 2.7.4.6), encoded by EZV62_023850 or lcl_VAHF01000011.1_prot_TXG50672.1_514 or lcl_VAHF01000011.1_prot_TXG51326.1_1168.
- Adenosine 5-triphosphate + Uridine diphosphate → Adenosine 5-diphosphate + Uridine triphosphate in the chloroplast. ATP:UDP phosphotransferase (EC 2.7.4.6), encoded by EZV62_023850 or lcl_VAHF01000011.1_prot_TXG50672.1_514 or lcl_VAHF01000011.1_prot_TXG51326.1_1168.